Nitrogen metabolism in Saccharomyces cerevisiae
Subsystem of Saccharomyces cerevisiae-O-971.67342882049 (SandraCastilloPriego/CarveFungi), a genome-scale metabolic model of Saccharomyces cerevisiae. It holds 3 reactions and 2 genes.
The model file names no subsystems; reactions are grouped by the subsystem or pathway that their identifiers have in BiGG, VMH, KEGG or MetaCyc, so a group may be only a fragment of its pathway.

reaction | equation | compartment | EC | gene rule | PMID
carbonate hydro-lyase (carbon-dioxide-forming) (4.2.1.1) | carbon dioxide + water <-> H+ + hydrogencarbonate | cytosol | 4.2.1.1 | NP_014362.3 | -
carbonate hydro-lyase (carbon-dioxide-forming) (4.2.1.1) | carbon dioxide + water <-> H+ + hydrogencarbonate | nucleus | 4.2.1.1 | NP_014362.3 | -
ethylnitronate:oxygen 2-oxidoreductase (nitrite-forming) | FMNH2 + dioxygen + ethylnitronate <-> acetaldehyde + FMN(3-) + H+ + water + nitrite | cytosol | 1.13.12.16 | NP_012683.4 | -